One subsystem of Escherichia_45 (cgj-tang/MAMBO_MCMC_run), a genome-scale metabolic model of Escherichia coli O55:H7 str. CB9615: 14 reactions and 10 genes.
The model file names no subsystems; reactions are grouped by the subsystem or pathway that their identifiers have in BiGG, VMH, KEGG or MetaCyc, so a group may be only a fragment of its pathway.

1. dimethyallyl diphosphate:NADP+ oxidoreductase, EC 1.17.1.2
   NADPH + H+ + 1-Hydroxy-2-methyl-2-butenyl 4-diphosphate → H2O + NADP + DMAPP  (cytosol_0)
   Genes: fig|701177.3.peg.28

2. Isopentenyl-diphosphate delta3-delta2-isomerase, EC 5.3.3.2
   Isopentenyldiphosphate ⇌ DMAPP  (cytosol_0)
   Genes: fig|701177.3.peg.3555

3. Dimethylallyl-diphosphate:isopentenyl-diphosphate, EC 2.5.1.1
   Isopentenyldiphosphate + DMAPP → PPi + H+ + Geranyldiphosphate  (cytosol_0)
   Genes: (fig|701177.3.peg.3927) and (fig|701177.3.peg.527) and unknown gene and (fig|701177.3.peg.527)

4. Geranyl-diphosphate:isopentenyl-diphosphate geranyltrans-transferase, EC 2.5.1.10
   Isopentenyldiphosphate + Geranyldiphosphate → PPi + H+ + Farnesyldiphosphate  (cytosol_0)
   Genes: (unknown gene and (fig|701177.3.peg.527) and (fig|701177.3.peg.527) and (fig|701177.3.peg.3927)) or (fig|701177.3.peg.527)

5. trans trans Farnesyl diphosphate isopentenyl diphosphate farnesyltranstransferase, EC 2.5.1.29
   Isopentenyldiphosphate + Farnesyldiphosphate → PPi + H+ + Geranylgeranyl diphosphate  (cytosol_0)
   Genes: fig|701177.3.peg.3927

6. Undecaprenyl diphosphate synthase, EC 2.5.1.31
   8 Isopentenyldiphosphate + Farnesyldiphosphate ⇌ 8 PPi + 8 H+ + Bactoprenyl diphosphate  (cytosol_0)
   Genes: fig|701177.3.peg.180

7. 1-Deoxy-D-xylulose-5-phosphate isomeroreductase, EC 1.1.1.267
   NADP + 2-C-methyl-D-erythritol4-phosphate ⇌ NADPH + H+ + 1-deoxy-D-xylulose5-phosphate  (cytosol_0)
   Genes: fig|701177.3.peg.179

8. 1-hydroxy-2-methyl-2-(E)-butenyl 4-diphosphate reductase (dmpp), EC 1.17.1.2
   NADH + H+ + 1-Hydroxy-2-methyl-2-butenyl 4-diphosphate → H2O + NAD + DMAPP  (cytosol_0)
   Genes: fig|701177.3.peg.28

9. ATP:(R)-mevalonate 5-phosphotransferase, EC 2.7.1.36
   ATP + Mevalonic acid ⇌ ADP + H+ + 5-phosphomevalonate  (cytosol_0)
   Genes: fig|701177.3.peg.2930

10. isopentenyl diphosphate NAD oxidoreductase, EC 1.17.1.2
   NADH + H+ + 1-Hydroxy-2-methyl-2-butenyl 4-diphosphate → H2O + NAD + Isopentenyldiphosphate  (cytosol_0)
   Genes: fig|701177.3.peg.28

11. CTP: 2-C-Methyl-D-erythritol 4-phosphate cytidylyltransferase, EC 2.7.7.60
   CTP + 2-C-methyl-D-erythritol4-phosphate ⇌ PPi + 4--cytidine5-diphospho-2-C-methyl-D-erythritol  (cytosol_0)
   Genes: fig|701177.3.peg.3408

12. ATP 4 Cytidine 5 diphospho 2 C methyl D erythritol 2 phosphotransferase, EC 2.7.1.148
   ATP + 4--cytidine5-diphospho-2-C-methyl-D-erythritol ⇌ ADP + H+ + 2-phospho-4--cytidine5-diphospho-2-C-methyl-D-erythritol  (cytosol_0)
   Genes: fig|701177.3.peg.1467

13. 2 Phospho 4 cytidine 5 diphospho 2 C methyl D erythritol CMP lyase cyclizing, EC 4.6.1.12
   2-phospho-4--cytidine5-diphospho-2-C-methyl-D-erythritol ⇌ CMP + 2-C-methyl-D-erythritol2-4-cyclodiphosphate  (cytosol_0)
   Genes: fig|701177.3.peg.3407

14. isopentenyl-diphosphate:NAD(P)+ oxidoreductase, EC 1.17.1.2
   NADPH + H+ + 1-Hydroxy-2-methyl-2-butenyl 4-diphosphate → H2O + NADP + Isopentenyldiphosphate  (cytosol_0)
   Genes: fig|701177.3.peg.28

Subsystem: Terpenoid backbone biosynthesis